A KEGG organism pathway
Organism: Anaerocolumna chitinilytica (Prokaryotes > Bacteria > Clostridia > Anaerocolumna)
Genes are placed on KEGG's reference pathway by orthology. The organism may not use every step.

## Reactions
* Acetaldehyde => Acetyl-CoA. Acetaldehyde + CoA + NAD+ <=> Acetyl-CoA + NADH + H+ (R00228, EC 1.2.1.10). Catalysed by acetaldehyde dehydrogenase / alcohol dehydrogenase: bsdcttw_49440.
* Phenol => 4-Hydroxybenzoate. 4-Hydroxybenzoate <=> Phenol + CO2 (R01238, EC 4.1.1.61). Catalysed by flavin prenyltransferase: bsdcttw_47800.
* 1-Hydroxymethylnaphthalene => 1-Naphthaldehyde. 1-Hydroxymethylnaphthalene + NAD+ <=> 1-Naphthaldehyde + NADH + H+ (R06917, EC 1.1.1.1). Catalysed by S-(hydroxymethyl)glutathione dehydrogenase / alcohol dehydrogenase: adhB (bsdcttw_26420); acetaldehyde dehydrogenase / alcohol dehydrogenase: bsdcttw_49440.
* (2-Naphthyl)methanol => 2-Naphthaldehyde. (2-Naphthyl)methanol + NAD+ <=> 2-Naphthaldehyde + NADH + H+ (R06927, EC 1.1.1.1). Catalysed by S-(hydroxymethyl)glutathione dehydrogenase / alcohol dehydrogenase: adhB; acetaldehyde dehydrogenase / alcohol dehydrogenase: bsdcttw_49440.

This pathway is Degradation of aromatic compounds - Anaerocolumna chitinilytica.
KEGG pathway acht01220
Class: Pathway map
